One subsystem of AGORA2 Streptococcus pneumoniae EU NP04, a genome-scale metabolic model of Streptococcus pneumoniae EU NP04, version 2.01: 10 reactions and 14 genes.

reaction | equation | compartment | EC | gene rule | PMID
6-phospho-beta-galactosidase | Water + Lactose 6-phosphate <=> 6-Phospho-D-galactose + D-glucose | cytosol | 3.2.1.85 | - | -
6-phospho-beta-galactosidase | Water + Lactose 6-phosphate <=> 6-Phospho-D-galactose + beta D-glucose | cytosol | 3.2.1.85 | CN48_RS09225 or CN48_RS05905 | -
galactose-6-phosphate isomerase | 6-Phospho-D-galactose <=> D-Tagatose 6-phosphate | cytosol | 5.3.1.26 | CN48_RS09260 or CN48_RS09255 | -
b-galactosidase | Water + Lactose => D-Galactose + D-glucose | cytosol | 3.2.1.23 | CN48_RS04160 or CN48_RS06735 | -
Galactokinase | ATP + D-Galactose => ADP + D-galactopyranose 1-phosphate + proton | cytosol | 2.7.1.6 | CN48_RS12290 | -
Galactose-1-Phosphate Uridylyltransferase | D-galactopyranose 1-phosphate + proton + UTP <=> Diphosphate + UDP-D-galactose(2-) | cytosol | 2.7.7.10, 2.7.7.64 | CN48_RS12170 or CN48_RS12285 | -
UDPglucose 4-Epimerase | UDPglucose <=> UDP-D-galactose(2-) | cytosol | 5.1.3.2 | CN48_RS11115 or CN48_RS12355 or CN48_RS12165 | -
UDPglucose-Hexose-1-Phosphate Uridylyltransferase | D-galactopyranose 1-phosphate + UDPglucose <=> D-Glucose 1-phosphate + UDP-D-galactose(2-) | cytosol | 2.7.7.12 | - | -
UTP-Glucose-1-Phosphate Uridylyltransferase | D-Glucose 1-phosphate + proton + UTP <=> Diphosphate + UDPglucose | cytosol | 2.7.7.9 | CN48_RS13165 | -
Tagatose-bisphosphate aldolase | D-Tagatose 1,6-biphosphate <=> Dihydroxyacetone phosphate + Glyceraldehyde 3-phosphate | cytosol | 4.1.2.40 | CN48_RS09245 | -

Genes: CN48_RS09225, CN48_RS05905, CN48_RS09260, CN48_RS09255, CN48_RS12290, CN48_RS12170, CN48_RS12285, CN48_RS13165, CN48_RS04160, CN48_RS06735, CN48_RS09245, CN48_RS11115, CN48_RS12355, CN48_RS12165

Subsystem: Galactose metabolism